One subsystem of AGORA2 Staphylococcus aureus subsp aureus E1410, a genome-scale metabolic model of Staphylococcus aureus subsp aureus E1410, version 2.01: 19 reactions and 18 genes.

1. Deoxyribokinase, EC 2.7.1.15
   ATP + 2-deoxy-D-ribose -> 2-deoxy-D-ribose 5-phosphate(2-) + ADP + proton  (cytosol)
   Genes: SADG_RS08200

2. 2-Deoxy-D-ribose-5-phosphate acetaldehyde-lyase, EC 4.1.2.4
   2-deoxy-D-ribose 5-phosphate(2-) <-> Acetaldehyde + Glyceraldehyde 3-phosphate  (cytosol)
   Genes: SADG_RS17605 or SADG_RS07595

3. Transaldolase, EC 2.2.1.2
   Glyceraldehyde 3-phosphate + Sedoheptulose 7-phosphate <-> D-Erythrose 4-phosphate + D-Fructose 6-phosphate  (cytosol)
   Genes: 585153.3.2055_41.peg

4. Sedoheptulose 1,7-bisphosphate D-glyceraldehyde-3-phosphate-lyase, EC 4.1.2.13
   Sedoheptulose 1,7-bisphosphate <-> Dihydroxyacetone phosphate + D-Erythrose 4-phosphate  (cytosol)
   Genes: SADG_RS17545 or SADG_RS06645

5. Transketolase, EC 2.2.1.1
   D-Erythrose 4-phosphate + D-xylulose 5-phosphate(2-) <-> D-Fructose 6-phosphate + Glyceraldehyde 3-phosphate  (cytosol)
   Genes: 585153.3.2435_42.peg

6. Transketolase, EC 2.2.1.1
   alpha-D-Ribose 5-phosphate + D-xylulose 5-phosphate(2-) <-> Glyceraldehyde 3-phosphate + Sedoheptulose 7-phosphate  (cytosol)
   Genes: 585153.3.2435_42.peg

7. ATPSedoheptulose 7-phosphate 1-phosphotransferase, EC 2.7.1.11
   ATP + Sedoheptulose 7-phosphate -> ADP + proton + Sedoheptulose 1,7-bisphosphate  (cytosol)
   Genes: SADG_RS15265

8. 2-Deoxy-D-Ribose 1-Phosphate 1, 5-Phosphomutase Ec:5.4.2.7
   2-Deoxy-D-ribose 1-phosphate <-> 2-deoxy-D-ribose 5-phosphate(2-)  (cytosol)
   Genes: SADG_RS07600

9. glucose 6-phosphate dehydrogenase
   D-Glucose 6-phosphate + Nicotinamide adenine dinucleotide phosphate -> 6-phospho-D-glucono-1,5-lactone + proton + Nicotinamide adenine dinucleotide phosphate - reduced  (cytosol)
   Genes: SADG_RS14380

10. 6-Phosphogluconolactonase, EC 3.1.1.31
   6-phospho-D-glucono-1,5-lactone + Water -> 6-Phospho-D-gluconate + proton  (cytosol)
   Genes: 585153.3.2550_32.peg

11. Phosphogluconate Dehydrogenase, EC 1.1.1.351, 1.1.1.44
   6-Phospho-D-gluconate + Nicotinamide adenine dinucleotide phosphate -> Carbon dioxide + Nicotinamide adenine dinucleotide phosphate - reduced + D-ribulose 5-phosphate(2-)  (cytosol)
   Genes: 585153.3.1786_18.peg

12. Ribulose 5-Phosphate 3-Epimerase, EC 5.1.3.1
   D-ribulose 5-phosphate(2-) <-> D-xylulose 5-phosphate(2-)  (cytosol)
   Genes: SADG_RS12975

13. gluconokinase, EC 2.7.1.12
   ATP + D-gluconate -> 6-Phospho-D-gluconate + ADP + proton  (cytosol)
   Genes: SADG_RS06160

14. Phosphopentomutase, EC 5.4.2.-, 5.4.2.2, 5.4.2.7
   alpha-D-Ribose 1-phosphate <-> alpha-D-Ribose 5-phosphate  (cytosol)
   Genes: SADG_RS07600

15. Phosphoribosylpyrophosphate Synthetase, EC 2.7.6.1
   ATP + alpha-D-Ribose 5-phosphate <-> AMP + proton + 5-Phospho-alpha-D-ribose 1-diphosphate  (cytosol)
   Genes: SADG_RS09440

16. Ribokinase, EC 2.7.1.15
   ATP + D-ribose -> ADP + proton + alpha-D-Ribose 5-phosphate  (cytosol)
   Genes: SADG_RS08200

17. D-Ribulokinase, EC 2.7.1.47
   ATP + D-ribulose -> ADP + proton + D-ribulose 5-phosphate(2-)  (cytosol)
   Genes: SADG_RS09735

18. L-ribulokinase (L-ribulose), EC 2.7.1.16
   ATP + L-Ribulose -> ADP + proton + L-Ribulose 5-phosphate  (cytosol)
   Genes: SADG_RS09735

19. Xylitol Dehydrogenase (D-Xyulose-Forming), EC 1.1.1.9
   Nicotinamide adenine dinucleotide + xylitol <-> proton + Nicotinamide adenine dinucleotide - reduced + D-xylulose  (cytosol)
   Genes: SADG_RS08130 or SADG_RS08110

Genes: SADG_RS08200, SADG_RS17605, SADG_RS07595, SADG_RS17545, SADG_RS06645, SADG_RS14380, 585153.3.1786_18.peg, SADG_RS06160, SADG_RS15265, 585153.3.2550_32.peg, SADG_RS07600, SADG_RS09440, SADG_RS09735, SADG_RS12975, 585153.3.2055_41.peg, 585153.3.2435_42.peg, SADG_RS08130, SADG_RS08110

Subsystem: Pentose phosphate pathway